One subsystem of 29354.0 (lanl/friendlyNets), a genome-scale metabolic model of Lacrimispora celerecrescens: 3 reactions and 6 genes.
The model file names no subsystems; reactions are grouped by the subsystem or pathway that their identifiers have in BiGG, VMH, KEGG or MetaCyc, so a group may be only a fragment of its pathway.

reaction | equation | compartment | EC | gene rule | PMID
alanine racemase | L-Alanine <-> D-Alanine | cytosol | 5.1.1.1 | MBE7720699.1 or MBE7719583.1 | -
D-Alanine:2-oxoglutarate aminotransferase | D-Alanine + 2-Oxoglutarate <-> D-Glutamate + Pyruvate | cytosol | 2.6.1.21 | MBE7717976.1 | -
D-AlanineD-Alanine ligase (ADP-forming) | ATP + 2 D-Alanine -> ADP + Phosphate + H+ + Ala-Ala | cytosol | 6.3.2.4 | MBE7719873.1 or MBE7719397.1 or MBE7718621.1 | -

Genes: MBE7717976.1, MBE7720699.1, MBE7719583.1, MBE7719873.1, MBE7719397.1, MBE7718621.1

Subsystem: D-Alanine metabolism